Reactions with no subsystem in Clostridium saudiense (part 12 of 12)
Subsystem of communityA_1414720_3_modelXA_1313290_3_model (LuisSoares/MMinte), a genome-scale metabolic model of Clostridium saudiense. It holds 1940 reactions and 1225 genes.

1785. Protein biosynthesis (modelB_rxn13782_c0)
   → Protein biosynthesis  (cytosol_0)
   Genes: (fig|1313290.3.peg.1264) and (fig|1313290.3.peg.763) and (fig|1313290.3.peg.762) and ((fig|1313290.3.peg.768) or (fig|1313290.3.peg.769)) and (fig|1313290.3.peg.780) and (fig|1313290.3.peg.1257) and (RefSeq.1313290.3.CP005079.CDS.1136663.1138000.rev or (fig|1313290.3.peg.1197)) and ((fig|1313290.3.peg.765) or (fig|1313290.3.peg.766)) and (fig|1313290.3.peg.778) and (fig|1313290.3.peg.779) and ((fig|1313290.3.peg.1283) or (fig|1313290.3.peg.668)) and (fig|1313290.3.peg.643) and (fig|1313290.3.peg.584) and (fig|1313290.3.peg.226) and (fig|1313290.3.peg.512) and (fig|1313290.3.peg.485) and (fig|1313290.3.peg.787) and (fig|1313290.3.peg.774) and (fig|1313290.3.peg.1578) and (fig|1313290.3.peg.190) and (fig|1313290.3.peg.557) and (fig|1313290.3.peg.753) and (fig|1313290.3.peg.513) and (fig|1313290.3.peg.1739) and ((fig|1313290.3.peg.97) or RefSeq.1313290.3.CP005079.CDS.93707.94957.fwd) and unknown gene and (fig|1313290.3.peg.761) and ((fig|1313290.3.peg.74) or RefSeq.1313290.3.CP005079.CDS.72907.73833.fwd) and (fig|1313290.3.peg.136) and (fig|1313290.3.peg.737) and (fig|1313290.3.peg.777) and (fig|1313290.3.peg.1376) and (fig|1313290.3.peg.736) and (fig|1313290.3.peg.1534) and (fig|1313290.3.peg.606) and (fig|1313290.3.peg.138) and (fig|1313290.3.peg.139) and (fig|1313290.3.peg.116) and (RefSeq.1313290.3.CP005079.CDS.1320209.1321495.fwd or (fig|1313290.3.peg.1387)) and (fig|1313290.3.peg.754) and (fig|1313290.3.peg.781) and unknown genes and (fig|1313290.3.peg.1259) and (fig|1313290.3.peg.773) and ((fig|1313290.3.peg.772) or (fig|1313290.3.peg.771)) and (RefSeq.1313290.3.CP005079.CDS.634466.635620.rev or (fig|1313290.3.peg.657) or (fig|1313290.3.peg.658)) and (fig|1313290.3.peg.788) and (RefSeq.1313290.3.CP005079.CDS.1287191.1289122.rev or (fig|1313290.3.peg.1357)) and (fig|1313290.3.peg.776) and (fig|1313290.3.peg.770) and (fig|1313290.3.peg.764) and (fig|1313290.3.peg.1740) and unknown gene and (fig|1313290.3.peg.135) and ((fig|1313290.3.peg.63) or (fig|1313290.3.peg.62)) and (fig|1313290.3.peg.1307) and (RefSeq.1313290.3.CP005079.CDS.659152.659268.rev or (fig|1313290.3.peg.684)) and (fig|1313290.3.peg.1738) and (fig|1313290.3.peg.1242) and (fig|1313290.3.peg.767) and (fig|1313290.3.peg.83) and (fig|1313290.3.peg.782) and (fig|1313290.3.peg.775) and (fig|1313290.3.peg.73) and unknown gene and ((fig|1313290.3.peg.99) or (fig|1313290.3.peg.100)) and (fig|1313290.3.peg.1254) and (fig|1313290.3.peg.1535) and ((fig|1313290.3.peg.1172) or (fig|1313290.3.peg.1171)) and (fig|1313290.3.peg.783) and (fig|1313290.3.peg.106) and (fig|1313290.3.peg.755) and (fig|1313290.3.peg.532) and (fig|1313290.3.peg.183) and (fig|1313290.3.peg.751) and (fig|1313290.3.peg.483)

1786. 4 hydroxy 5 phenyltetrahydro 1 3 oxazin 2 one NAD oxidoreductase (modelB_rxn11838_c0)
   NAD + 4 Hydroxy 5 phenyltetrahydro 1 3 oxazin 2 one ⇌ NADH + H + 5 Phenyl 1 3 oxazinane 2 4 dione  (cytosol_0)
   Genes: (fig|1313290.3.peg.1319) or (fig|1313290.3.peg.997) or (fig|1313290.3.peg.996) or (fig|1313290.3.peg.995)

1787. Acetoin racemase (modelB_rxn02115_c0)
   ACTN ⇌ S Acetoin  (cytosol_0)
   Genes: RefSeq.1313290.3.CP005079.CDS.589989.590186.rev or (fig|1313290.3.peg.609) or RefSeq.1313290.3.CP005079.CDS.590285.590638.rev or (fig|1313290.3.peg.608)

1788. ATP 6 deoxy L galactose 1 phosphotransferase (modelB_rxn02262_c0)
   ATP + L Fucose ⇌ ADP + H + L Fucose 1 phosphate  (cytosol_0)
   Genes: (fig|1313290.3.peg.1380) or RefSeq.1313290.3.CP005079.CDS.1311873.1312190.fwd or (fig|1313290.3.peg.1381) or RefSeq.1313290.3.CP005079.CDS.1311263.1311895.fwd

1789. Imidazole acetaldehyde NAD oxidoreductase (modelB_rxn02853_c0)
   H2O + NAD + Imidazole acetaldehyde → NADH + 2 H + 4 Imidazoleacetate  (cytosol_0)
   Genes: RefSeq.1313290.3.CP005079.CDS.1262299.1263657.rev or (fig|1313290.3.peg.1334)

1790. ATP streptomycin 6 phosphotransferase (modelB_rxn01593_c0)
   ATP + Streptomycin ⇌ ADP + Streptomycin 6 phosphate  (cytosol_0)
   Genes: fig|1313290.3.peg.10

1791. 5 Formyltetrahydrofolate cyclo ligase ADP forming (modelB_rxn01653_c0)
   ATP + 5 Formyltetrahydrofolate → ADP + Phosphate + 5 10 Methenyltetrahydrofolate  (cytosol_0)
   Genes: (fig|1313290.3.peg.94) or RefSeq.1313290.3.CP005079.CDS.90411.90965.fwd

1792. alcophosphamide NAD oxidoreductase (modelB_rxn11809_c0)
   NADH + H + Aldophosphamide ⇌ NAD + Alcophosphamide  (cytosol_0)
   Genes: (fig|1313290.3.peg.1319) or (fig|1313290.3.peg.997) or (fig|1313290.3.peg.996) or (fig|1313290.3.peg.995)

1793. isohexadecanoyl Diacylglycerol kinase (modelB_rxn10258_c0)
   ATP + 1 2 Diisohexadecanoyl sn glycerol ⇌ ADP + 1 2 diisohexadecanoyl sn glycerol 3 phosphate  (cytosol_0)
   Genes: RefSeq.1313290.3.CP005079.CDS.538627.538995.rev or (fig|1313290.3.peg.546)

1794. Lysophospholipase L2 2 acylglycerophosphoglycerol n C14 1 (modelB_rxn08847_c0)
   H2O + 2 Acyl sn glycero 3 phosphoglycerol tetradec 7 enoyl → H + Glycerophosphoglycerol + tetradecenoate  (cytosol_0)
   Genes: RefSeq.1313290.3.CP005079.CDS.1477822.1478649.fwd or (fig|1313290.3.peg.1542) or RefSeq.1313290.3.CP005079.CDS.1031249.1032103.rev or (fig|1313290.3.peg.1090) or RefSeq.1313290.3.CP005079.CDS.779614.780420.rev or (fig|1313290.3.peg.828)

1795. nitrite NADP oxidoreductase (modelB_rxn00572_c0)
   H2O + NADP + Nitrite ⇌ NADPH + H + Nitrate  (cytosol_0)
   Genes: fig|1313290.3.peg.1362

1796. ATP R mevalonate 5 phosphotransferase (modelB_rxn01607_c0)
   ATP + Mevalonic acid ⇌ ADP + H + 5 phosphomevalonate  (cytosol_0)
   Genes: (fig|1313290.3.peg.1191) or RefSeq.1313290.3.CP005079.CDS.1132920.1133867.rev

1797. ATP R 5 phosphomevalonate phosphotransferase (modelB_rxn02322_c0)
   ATP + H + 5 phosphomevalonate ⇌ ADP + 5 diphosphomevalonate  (cytosol_0)
   Genes: RefSeq.1313290.3.CP005079.CDS.1130956.1131990.rev or (fig|1313290.3.peg.1189)

1798. ATP R 5 diphosphomevalonate carboxy lyase adding ATP isopentenyl diphosphate forming (modelB_rxn00829_c0)
   ATP + 5 diphosphomevalonate → ADP + Phosphate + CO2 + Isopentenyldiphosphate  (cytosol_0)
   Genes: RefSeq.1313290.3.CP005079.CDS.1131977.1132927.rev or (fig|1313290.3.peg.1190)

1799. Isopentenyl diphosphate delta3 delta2 isomerase (modelB_rxn00830_c0)
   Isopentenyldiphosphate ⇌ DMAPP  (cytosol_0)
   Genes: fig|1313290.3.peg.1188

1800. dimethylallyl diphosphate leachianone G 2 dimethylallyltransferase (modelB_rxn14090_c0)
   DMAPP + Leachianone G ⇌ PPi + H + Sophoraflavanone G  (cytosol_0)
   Genes: fig|1313290.3.peg.1400

1801. GPPSYN RXN (modelB_rxn01213_c0)
   Isopentenyldiphosphate + DMAPP → PPi + H + Geranyldiphosphate  (cytosol_0)
   Genes: unknown genes and (fig|1313290.3.peg.453)

1802. Geranyl diphosphate isopentenyl diphosphate geranyltrans transferase (modelB_rxn01466_c0)
   Isopentenyldiphosphate + Geranyldiphosphate → PPi + H + Farnesyldiphosphate  (cytosol_0)
   Genes: unknown genes and (fig|1313290.3.peg.453)) or (fig|1313290.3.peg.453)

1803. Farnesyl diphosphate Isopentenyl diphosphate farnesyl cistransferase (modelB_rxn03843_c0)
   Isopentenyldiphosphate + Farnesyldiphosphate → PPi + H + trans trans cis Geranylgeranyl diphosphate  (cytosol_0)
   Genes: fig|1313290.3.peg.194

1804. 2E 6E farnesyl diphosphate isopentenyl diphosphate farnesyltranstransferase adding 3 isopentenyl units (modelB_rxn13477_c0)
   3 Isopentenyldiphosphate + Farnesyldiphosphate → 3 PPi + 3 H + all trans Hexaprenyl diphosphate  (cytosol_0)
   Genes: unknown gene

1805. R05612 (modelB_rxn03891_c0)
   Isopentenyldiphosphate + all trans Hexaprenyl diphosphate → PPi + H + all trans Heptaprenyl diphosphate  (cytosol_0)
   Genes: unknown gene

1806. R05611 (modelB_rxn12008_c0)
   Isopentenyldiphosphate + all trans Heptaprenyl diphosphate → PPi + H + Farnesylfarnesylgeraniol  (cytosol_0)
   Genes: unknown gene

1807. Carbon dioxide ammonia ligase ADP forming carbamate phosphorylating (modelB_rxn00113_c0)
   H2O + 2 ATP + CO2 + NH3 ⇌ 2 ADP + Phosphate + 3 H + Carbamoylphosphate  (cytosol_0)
   Genes: fig|1313290.3.peg.1303

1808. carbamoyl phosphate N2 acetyl L ornithine carbamoyltransferase (modelB_rxn05012_c0)
   Carbamoylphosphate + N Acetylornithine → Phosphate + H + N Acetyl L citrulline  (cytosol_0)
   Genes: (fig|1313290.3.peg.1245) or RefSeq.1313290.3.CP005079.CDS.1181766.1183745.rev

1809. ATP carbamate phosphotransferase (modelB_rxn00114_c0)
   ATP + CO2 + NH3 ⇌ ADP + 2 H + Carbamoylphosphate  (cytosol_0)
   Genes: fig|1313290.3.peg.357

1810. 2 naphthylmethanol NAD oxidoreductase (modelB_rxn04736_c0)
   NAD + 2 Naphthylmethanol ⇌ NADH + H + 2 Naphthaldehyde  (cytosol_0)
   Genes: (fig|1313290.3.peg.1319) or (fig|1313290.3.peg.997) or (fig|1313290.3.peg.996) or (fig|1313290.3.peg.995)

1811. Arbutin 6 phosphate glucohydrolase (modelB_rxn03481_c0)
   H2O + Arbutin 6P → Quinol + beta D Glucose 6 phosphate  (cytosol_0)
   Genes: (RefSeq.1313290.3.CP005079.CDS.1729576.1730883.fwd or RefSeq.1313290.3.CP005079.CDS.1730855.1730956.fwd or (fig|1313290.3.peg.1800)) or (RefSeq.1313290.3.CP005079.CDS.1729576.1730883.fwd or RefSeq.1313290.3.CP005079.CDS.1730855.1730956.fwd or (fig|1313290.3.peg.1800))

1812. primary (modelB_rxn05871_c0)
   NAD + 1 Alcohol ⇌ NADH + H + RCHO  (cytosol_0)
   Genes: (fig|1313290.3.peg.1319) or (fig|1313290.3.peg.997) or (fig|1313290.3.peg.996) or (fig|1313290.3.peg.995)

1813. myo inositol hexakisphosphate 4 phosphohydrolase (modelB_rxn02418_c0)
   H2O + Phytate ⇌ Phosphate + H + Inositol 1 2 3 5 6 pentakisphosphate  (cytosol_0)
   Genes: fig|1313290.3.peg.1229

1814. UDPglucosamine 4 epimerase (modelB_rxn02737_c0)
   UDP glucosamine ⇌ UDP galactosamine  (cytosol_0)
   Genes: RefSeq.1313290.3.CP005079.CDS.948923.949936.rev or (fig|1313290.3.peg.1017)

1815. 1D myo Inositol 4 phosphate phosphohydrolase (modelB_rxn00882_c0)
   H2O + Inositol 4 phosphate → Phosphate + L Inositol  (cytosol_0)
   Genes: (fig|1313290.3.peg.1540) or (fig|1313290.3.peg.1541)

1816. 6 phospho beta glucosidase (modelB_rxn09992_c0)
   H2O + Salicin 6P → D glucose 6 phosphate + Saligenin  (cytosol_0)
   Genes: RefSeq.1313290.3.CP005079.CDS.1729576.1730883.fwd or RefSeq.1313290.3.CP005079.CDS.1730855.1730956.fwd or (fig|1313290.3.peg.1800)

1817. O phospho L serine phosphohydrolase (modelB_rxn00420_c0)
   H2O + phosphoserine → Phosphate + L Serine  (cytosol_0)
   Genes: fig|1313290.3.peg.1229

1818. 3 Mercaptolactate NAD oxidoreductase (modelB_rxn02228_c0)
   NAD + 3 Mercaptolactate ⇌ NADH + H + Mercaptopyruvate  (cytosol_0)
   Genes: RefSeq.1313290.3.CP005079.CDS.1407843.1408784.fwd or (fig|1313290.3.peg.1472)

1819. ATP erythritol 4 phosphotransferase (modelB_rxn01754_c0)
   ATP + Phycite ⇌ ADP + D Erythritol 4 phosphate  (cytosol_0)
   Genes: RefSeq.1313290.3.CP005079.CDS.1527326.1528816.fwd or (fig|1313290.3.peg.1593)

1820. sucrose glucohydrolase (modelB_rxn00575_c0)
   H2O + Sucrose → D Glucose + D Fructose  (cytosol_0)
   Genes: (fig|1313290.3.peg.1639) or RefSeq.1313290.3.CP005079.CDS.1577896.1580574.fwd

1821. R06063 (modelB_rxn04132_c0)
   H2O + 5 Hydroxyisourate → CO2 + H + R Allantoin  (cytosol_0)
   Genes: unknown gene

1822. ATP viomycin O phosphotransferase (modelB_rxn02576_c0)
   ATP + Viomycin ⇌ ADP + H + O Phosphoviomycin  (cytosol_0)
   Genes: RefSeq.1313290.3.CP005079.CDS.538627.538995.rev or (fig|1313290.3.peg.546)

1823. Penicillin hydrolase (modelB_rxn07099_c0)
   H2O + Penam ⇌ H + Penicilloic acid  (cytosol_0)
   Genes: RefSeq_._1313290_._3_._CP005079_._CDS_._1359338_._1360357_._rev

1824. Acetoacetate CoA ligase AMP forming (modelB_rxn00988_c0)
   ATP + CoA + Acetoacetate → PPi + AMP + H + Acetoacetyl CoA  (cytosol_0)
   Genes: (fig|1313290.3.peg.1604) and unknown gene

1825. anteisopentadecanoyl Diacylglycerol kinase (modelB_rxn10257_c0)
   ATP + 1 2 Dianteisopentadecanoyl sn glycerol ⇌ ADP + 1 2 dianteisopentadecanoyl sn glycerol 3 phosphate  (cytosol_0)
   Genes: RefSeq.1313290.3.CP005079.CDS.538627.538995.rev or (fig|1313290.3.peg.546)

1826. ATP pantothenate 4 phosphotransferase (modelB_rxn12510_c0)
   ATP + PAN ⇌ ADP + H + 4 phosphopantothenate  (cytosol_0)
   Genes: (fig|1313290.3.peg.1585) or (fig|1313290.3.peg.1517)

1827. ATP GTP 3 diphosphotransferase (modelB_rxn00303_c0)
   ATP + GTP ⇌ AMP + 2 H + Guanosine 5 triphosphate 3 diphosphate  (cytosol_0)
   Genes: (fig|1313290.3.peg.133) or (fig|1313290.3.peg.1441)

1828. guanosine 3 diphosphate 5 triphosphate 5 phosphohydrolase (modelB_rxn02449_c0)
   H2O + Guanosine 5 triphosphate 3 diphosphate → Phosphate + H + Guanosine 3 5 bisdiphosphate  (cytosol_0)
   Genes: RefSeq_._1313290_._3_._CP005079_._CDS_._135901_._136479_._fwd

1829. guanosine 3 5 bisdiphosphate 3 diphosphohydrolase (modelB_rxn00242_c0)
   H2O + Guanosine 3 5 bisdiphosphate → PPi + GDP  (cytosol_0)
   Genes: fig|1313290.3.peg.133

1830. DLACTDEHYDROGFAD RXNcmetaexpCPD 9956 (modelB_rxn08783_c0)
   D Lactate + Ubiquinone 8 → Pyruvate + Ubiquinol 8  (cytosol_0)
   Genes: (fig|1313290.3.peg.302) or (fig|1313290.3.peg.1098) or (fig|1313290.3.peg.1451) or RefSeq.1313290.3.CP005079.CDS.1379907.1380890.rev or RefSeq.1313290.3.CP005079.CDS.1039703.1040695.rev

1831. L ribulose 5 phosphate 3 epimerase (modelB_rxn02321_c0)
   L ribulose 5 phosphate ⇌ L Xylulose 5 phosphate  (cytosol_0)
   Genes: RefSeq.1313290.3.CP005079.CDS.651485.652468.rev or (fig|1313290.3.peg.675)

1832. dihydronicotinamide adenine dinucleotide coenzyme Q reductase (modelB_rxn08975_c0)
   NADH + H + Ubiquinone 8 → NAD + Ubiquinol 8  (cytosol_0)
   Genes: fig|1313290.3.peg.516

1833. Thiamin hydrolase (modelB_rxn01537_c0)
   H2O + Thiamin → H + Toxopyrimidine + 4 Methyl 5 2 hydroxyethyl thiazole  (cytosol_0)
   Genes: RefSeq.1313290.3.CP005079.CDS.770536.771258.fwd or (fig|1313290.3.peg.818)

1834. Coproporphyrinogen oxygen oxidoreductasedecarboxylating (modelB_rxn02303_c0)
   O2 + 2 H + CoproporphyrinogenIII ⇌ 2 H2O + 2 CO2 + ProtoporphyrinogenIX  (cytosol_0)
   Genes: fig|1313290.3.peg.80

1835. Lysophospholipase L2 2 acylglycerophosphoethanolamine n C14 1 (modelB_rxn08840_c0)
   H2O + 2 Acyl sn glycero 3 phosphoethanolamine tetradec 7 enoyl → H + Glycerophosphoethanolamine + tetradecenoate  (cytosol_0)
   Genes: RefSeq.1313290.3.CP005079.CDS.1477822.1478649.fwd or (fig|1313290.3.peg.1542) or RefSeq.1313290.3.CP005079.CDS.1031249.1032103.rev or (fig|1313290.3.peg.1090) or RefSeq.1313290.3.CP005079.CDS.779614.780420.rev or (fig|1313290.3.peg.828)

1836. S 2 Amino 6 oxohexanoate hydro lyase spontaneous (modelB_rxn01664_c0)
   2 Aminoadipate 6 semialdehyde → H2O + H + delta1 Piperideine 6 L carboxylate  (cytosol_0)
   Genes: RefSeq_._1313290_._3_._CP005079_._CDS_._1540700_._1541485_._rev

1837. ATP protein L histidine Npi phosphotransferase (modelB_rxn06197_c0)
   ATP + Protein histidine ⇌ ADP + H + Protein N pros phosphohistidine  (cytosol_0)
   Genes: fig|1313290.3.peg.491

1838. violaxanthin neoxanthin isomerase epoxide opening (modelB_rxn04757_c0)
   Violaxanthin ⇌ Neoxanthin  (cytosol_0)
   Genes: (fig|1313290.3.peg.24) or (fig|1313290.3.peg.48) or RefSeq.1313290.3.CP005079.CDS.21946.22248.rev or (fig|1313290.3.peg.25)

1839. Z phenylacetaldehyde oxime hydro lyase (modelB_rxn07454_c0)
   Z Phenylacetaldehyde oxime ⇌ H2O + Benzyl cyanide  (cytosol_0)
   Genes: (fig|1313290.3.peg.206) or RefSeq.1313290.3.CP005079.CDS.195506.196474.fwd or (fig|1313290.3.peg.207) or RefSeq.1313290.3.CP005079.CDS.195346.195516.fwd or RefSeq.1313290.3.CP005079.CDS.1378040.1379110.fwd or (fig|1313290.3.peg.1449)

1840. FACOAL140ISO (modelB_rxn05247_c0)
   ATP + CoA + fa1 → PPi + AMP + fa1coa  (cytosol_0)
   Genes: fig|1313290.3.peg.1604

1841. cellobiose glucohydrolase (modelB_rxn00222_c0)
   H2O + CELB → 2 D Glucose  (cytosol_0)
   Genes: RefSeq.1313290.3.CP005079.CDS.1580561.1581952.fwd or (fig|1313290.3.peg.1640)

1842. S Malate NADP oxidoreductaseoxaloacetate decarboxylating (modelB_rxn00161_c0)
   NADP + L Malate → NADPH + CO2 + Pyruvate  (cytosol_0)
   Genes: fig|1313290.3.peg.284

1843. Phenylacetaldehyde NAD oxidoreductase (modelB_rxn01840_c0)
   H2O + NAD + alpha Tolualdehyde ⇌ NADH + H + PACT  (cytosol_0)
   Genes: RefSeq_._1313290_._3_._CP005079_._CDS_._1364742_._1365974_._fwd

1844. R04318 (modelB_rxn11599_c0)
   H + Benzylpenicilloic acid ⇌ H2O + Penicillin G  (cytosol_0)
   Genes: RefSeq_._1313290_._3_._CP005079_._CDS_._1359338_._1360357_._rev

1845. 2 Phosphoglycolate phosphohydrolase (modelB_rxn00980_c0)
   H2O + 2 Phosphoglycolate → Phosphate + Glycolate  (cytosol_0)
   Genes: (fig|1313290.3.peg.43) or RefSeq.1313290.3.CP005079.CDS.41663.42307.fwd

1846. chitobiose N acetylglucosaminohydrolase (modelB_rxn00016_c0)
   H2O + Chitobiose → 2 N Acetyl D glucosamine  (cytosol_0)
   Genes: (fig|1313290.3.peg.292) or (fig|1313290.3.peg.1626)

1847. trichloroethanol NAD oxidoreductase (modelB_rxn04908_c0)
   NADH + H + Chloral hydrate ⇌ H2O + NAD + Trichloroethanol  (cytosol_0)
   Genes: (fig|1313290.3.peg.1319) or (fig|1313290.3.peg.997) or (fig|1313290.3.peg.996) or (fig|1313290.3.peg.995)

1848. Acyl CoA retinol O acyltransferase (modelB_rxn06160_c0)
   Retinol + Acyl CoA ⇌ CoA + H + Retinyl ester  (cytosol_0)
   Genes: RefSeq.1313290.3.CP005079.CDS.1530849.1531829.rev or (fig|1313290.3.peg.1595)

1849. 2 3 Cyclic AMP 3 nucleotidohydrolase (modelB_rxn02521_c0)
   H2O + 2 3 Cyclic AMP → H + 3 AMP  (cytosol_0)
   Genes: fig|1313290.3.peg.13

1850. R07678 (modelB_rxn07493_c0)
   Phosphate + H + GDP L galactose ⇌ GDP + L Galactose 1 phosphate  (cytosol_0)
   Genes: fig|1313290.3.peg.54

1851. 2 mercaptoethanesulfonate acetoacetate NADP oxidoreductase decarboxylating (modelB_rxn03979_c0)
   NADP + Acetoacetate + CoM ⇌ NADPH + CO2 + 2 Oxopropyl CoM  (cytosol_0)
   Genes: RefSeq_._1313290_._3_._CP005079_._CDS_._894680_._895558_._rev or RefSeq_._1313290_._3_._CP005079_._CDS_._1143793_._1144728_._rev

1852. 5 6 Dihydrouracil amidohydrolase (modelB_rxn01626_c0)
   H2O + Hydrouracil → H + 3 Ureidopropanoate  (cytosol_0)
   Genes: RefSeq_._1313290_._3_._CP005079_._CDS_._1359338_._1360357_._rev

1853. Protein L serine epimerase (modelB_rxn06870_c0)
   Protein serine ⇌ Protein D serine  (cytosol_0)
   Genes: RefSeq.1313290.3.CP005079.CDS.671390.672139.rev or (fig|1313290.3.peg.696)

1854. 2 3 Cyclic GMP 3 nucleotidohydrolase (modelB_rxn03483_c0)
   H2O + 2 3 Cyclic GMP → H + Gp  (cytosol_0)
   Genes: fig|1313290.3.peg.13

1855. 4 Carboxymuconolactone carboxy lyase (modelB_rxn02483_c0)
   H + 4 Carboxymuconolactone → CO2 + 3 oxoadipate enol lactone  (cytosol_0)
   Genes: fig|1313290.3.peg.994

1856. 4 Aminobutyraldehyde NAD oxidoreductase (modelB_rxn01459_c0)
   H2O + NADP + 4 Aminobutanal → NADPH + 2 H + GABA  (cytosol_0)
   Genes: RefSeq.1313290.3.CP005079.CDS.1262299.1263657.rev or (fig|1313290.3.peg.1334)

1857. FACOAL170ISO (modelB_rxn05252_c0)
   ATP + CoA + fa11 → PPi + AMP + fa11coa  (cytosol_0)
   Genes: fig|1313290.3.peg.1604

1858. 3 indol 3 ylpyruvate carboxy lyase 2 indol 3 ylacetaldehyde forming (modelB_rxn01450_c0)
   H + Indolepyruvate → CO2 + Indoleacetaldehyde  (cytosol_0)
   Genes: RefSeq_._1313290_._3_._CP005079_._CDS_._1118479_._1119903_._fwd

1859. R02618 (modelB_rxn01905_c0)
   H2O + NAD + 3 Sulfinoalanine ⇌ NADH + NH3 + H + 3 Sulfinopyruvate  (cytosol_0)
   Genes: fig|1313290.3.peg.977

1860. hydroxycinnamoyl CoA anthocyanidin 3 5 diglucoside 5 O glucoside 6 O hydroxycinnamoyltransferase (modelB_rxn07673_c0)
   4 Coumaroyl CoA + Delphin ⇌ CoA + Delphinidin 3 O beta D glucoside 5 O 6 coumaroyl beta D glucoside  (cytosol_0)
   Genes: fig|1313290.3.peg.1327

1861. retinol NAD oxidoreductase (modelB_rxn01530_c0)
   NAD + Retinol ⇌ NADH + H + Retinal  (cytosol_0)
   Genes: (fig|1313290.3.peg.1319) or (fig|1313290.3.peg.997) or (fig|1313290.3.peg.996) or (fig|1313290.3.peg.995)

1862. 4 Aminobenzoate carboxy lyase (modelB_rxn01356_c0)
   H + ABEE ⇌ CO2 + Aniline  (cytosol_0)
   Genes: RefSeq_._1313290_._3_._CP005079_._CDS_._1118479_._1119903_._fwd

1863. 2 Aminobenzoate carboxy lyase (modelB_rxn00731_c0)
   H + Anthranilate ⇌ CO2 + Aniline  (cytosol_0)
   Genes: RefSeq_._1313290_._3_._CP005079_._CDS_._1118479_._1119903_._fwd

1864. Glycerol 1 2 cyclic phosphate 2 glycerophosphohydrolase (modelB_rxn11961_c0)
   H2O + Glycerol 1 2 cyclic phosphate ⇌ DL Glyceryl 1 phosphate  (cytosol_0)
   Genes: RefSeq_._1313290_._3_._CP005079_._CDS_._1505998_._1506447_._rev

1865. CMP N acetylneuraminate alpha N acetylneuraminyl 2 3 beta D galactoside alpha 2 8 N acetylneuraminyltransferase (modelB_rxn06728_c0)
   CMP N acetylneuraminate + alpha N Acetylneuraminyl 2 3 beta D galactosyl R ⇌ CMP + H + alpha N Acetylneuraminyl 2 8 alpha N acetylneuraminyl 2 3 beta D galactosyl R  (cytosol_0)
   Genes: fig|1313290.3.peg.453

1866. Lysophospholipase L1 2 acylglycerophosphoethanolamine n C18 0 periplasm (modelB_rxn08808_c0)
   H2O + H + L 2 Lysophosphatidylethanolamine → Glycerophosphoethanolamine + ocdca  (cytosol_0)
   Genes: RefSeq.1313290.3.CP005079.CDS.1477822.1478649.fwd or (fig|1313290.3.peg.1542) or RefSeq.1313290.3.CP005079.CDS.1031249.1032103.rev or (fig|1313290.3.peg.1090) or RefSeq.1313290.3.CP005079.CDS.779614.780420.rev or (fig|1313290.3.peg.828)

1867. 1 hydroxymethylnaphthalene NAD oxidoreductase (modelB_rxn04726_c0)
   NAD + 1 Naphthalenemethanol ⇌ NADH + H + 1 Naphthaldehyde  (cytosol_0)
   Genes: (fig|1313290.3.peg.1319) or (fig|1313290.3.peg.997) or (fig|1313290.3.peg.996) or (fig|1313290.3.peg.995)

1868. 4 aminobutanal NAD 1 oxidoreductase (modelB_rxn01851_c0)
   H2O + NAD + 4 Aminobutanal → NADH + 2 H + GABA  (cytosol_0)
   Genes: RefSeq.1313290.3.CP005079.CDS.1262299.1263657.rev or (fig|1313290.3.peg.1334)

1869. 2 phenyl 1 3 propanediol monocarbamate NAD oxidoreductase (modelB_rxn11834_c0)
   NAD + 2 Phenyl 1 3 propanediol monocarbamate ⇌ NADH + H + 3 Carbamoyl 2 phenylpropionaldehyde  (cytosol_0)
   Genes: (fig|1313290.3.peg.1319) or (fig|1313290.3.peg.997) or (fig|1313290.3.peg.996) or (fig|1313290.3.peg.995)

1870. S Methyl 3 phospho 1 thio D glycerate phosphohydrolase (modelB_rxn03002_c0)
   H2O + S Methyl 3 phospho 1 thio D glycerate ⇌ Phosphate + H + S Methyl 1 thio D glycerate  (cytosol_0)
   Genes: (fig|1313290.3.peg.43) or RefSeq.1313290.3.CP005079.CDS.41663.42307.fwd

1871. Pantoate NADP 2 oxidoreductase (modelB_rxn01790_c0)
   NADP + Pantoate ⇌ NADPH + H + 2 Dehydropantoate  (cytosol_0)
   Genes: (RefSeq.1313290.3.CP005079.CDS.899725.900660.fwd or (fig|1313290.3.peg.965)) or (RefSeq.1313290.3.CP005079.CDS.899725.900660.fwd or (fig|1313290.3.peg.965))

1872. ATP NAD 2 phosphotransferase (modelB_rxn00077_c0)
   ATP + NAD ⇌ NADP + ADP + H  (cytosol_0)
   Genes: fig|1313290.3.peg.1395

1873. Lysolecithin 2 3 acylmutase (modelB_rxn02391_c0)
   3 Lysolecithin ⇌ 2 Lysolecithin  (cytosol_0)
   Genes: RefSeq.1313290.3.CP005079.CDS.1444953.1446275.fwd or (fig|1313290.3.peg.1509)

1874. FACOAL150ISO (modelB_rxn05249_c0)
   ATP + CoA + fa3 → PPi + AMP + fa3coa  (cytosol_0)
   Genes: fig|1313290.3.peg.1604

1875. 3 Hydroxy 2 methylpropanoate NAD oxidoreductase (modelB_rxn01480_c0)
   NAD + 3 Hydroxyisobutyrate ⇌ NADH + H + 3 Oxo 2 methylpropanoate  (cytosol_0)
   Genes: RefSeq_._1313290_._3_._CP005079_._CDS_._77828_._78679_._rev or RefSeq_._1313290_._3_._CP005079_._CDS_._77828_._78679_._rev

1876. Dihydrolipoamide NAD oxidoreductase (modelB_rxn01241_c0)
   NAD + Dihydrolipoamide ⇌ NADH + H + Lipoamide  (cytosol_0)
   Genes: (RefSeq.1313290.3.CP005079.CDS.997922.999328.rev or RefSeq.1313290.3.CP005079.CDS.27690.29096.fwd) or ((fig|1313290.3.peg.1062) or (fig|1313290.3.peg.32)) or (fig|1313290.3.peg.1559)

1877. Lysophospholipase L2 2 acylglycerophosphotidate n C14 1 (modelB_rxn08819_c0)
   H2O + 2 tetradec 7 enoyl sn glycerol 3 phosphate → 2 H + Glycerol 3 phosphate + tetradecenoate  (cytosol_0)
   Genes: RefSeq.1313290.3.CP005079.CDS.1477822.1478649.fwd or (fig|1313290.3.peg.1542) or RefSeq.1313290.3.CP005079.CDS.1031249.1032103.rev or (fig|1313290.3.peg.1090) or RefSeq.1313290.3.CP005079.CDS.779614.780420.rev or (fig|1313290.3.peg.828)

1878. biuret amidohydrolase (modelB_rxn03849_c0)
   H2O + Biuret ⇌ NH3 + Allophanate  (cytosol_0)
   Genes: (fig|1313290.3.peg.164) or RefSeq.1313290.3.CP005079.CDS.157334.157906.rev

1879. Precorrin 8X 11 12 methylmutase (modelB_rxn03512_c0)
   3 H + Precorrin 8 ⇌ Hydrogenobyrinate  (cytosol_0)
   Genes: RefSeq_._1313290_._3_._CP005079_._CDS_._1183848_._1185515_._rev

1880. L Arabitol NADP 1 oxidoreductase (modelB_rxn01291_c0)
   NADP + L Lyxitol ⇌ NADPH + H + L Arabinose  (cytosol_0)
   Genes: (fig|1313290.3.peg.268) or (fig|1313290.3.peg.1454)

1881. L Arabinose aldose ketose isomerase (modelB_rxn01292_c0)
   L Arabinose ⇌ L Ribulose  (cytosol_0)
   Genes: RefSeq.1313290.3.CP005079.CDS.1583772.1584734.fwd or (fig|1313290.3.peg.1643)

1882. acyl CoA pseudotropine O acyltransferase (modelB_rxn14300_c0)
   Pseudotropine + Acyl CoA ⇌ CoA + H + O Acylpseudotropine  (cytosol_0)
   Genes: (fig|1313290.3.peg.1060) or RefSeq.1313290.3.CP005079.CDS.995964.996860.rev

1883. diacylglycerol kinase n C12 0 (modelB_rxn08294_c0)
   ATP + 1 2 Diacyl sn glycerol didodecanoyl ⇌ ADP + 1 2 didodecanoyl sn glycerol 3 phosphate  (cytosol_0)
   Genes: RefSeq.1313290.3.CP005079.CDS.538627.538995.rev or (fig|1313290.3.peg.546)

1884. hydroxycinnamoyl CoA anthocyanidin 3 5 diglucoside 5 O glucoside 6 O hydroxycinnamoyltransferase (modelB_rxn07720_c0)
   Caffeoyl CoA + Pelargonin ⇌ CoA + Pelargonidin 3 glucoside 5 caffeoylglucoside  (cytosol_0)
   Genes: fig|1313290.3.peg.1327

1885. L Gulono 1 4 lactone lactonohydrolase (modelB_rxn02100_c0)
   H2O + L Gulonolactone ⇌ H + Gulonate  (cytosol_0)
   Genes: RefSeq_._1313290_._3_._CP005079_._CDS_._1304269_._1304817_._rev

1886. N2 succinyl L arginine iminohydrolase decarboxylating (modelB_rxn02927_c0)
   2 H2O + 2 H + N2 Succinyl L arginine → CO2 + 2 NH3 + N2 Succinyl L ornithine  (cytosol_0)
   Genes: RefSeq.1313290.3.CP005079.CDS.353656.354876.fwd or (fig|1313290.3.peg.355)

1887. 5 deoxy 5 fluorocytidine aminohydrolase (modelB_rxn11749_c0)
   H2O + H + 5 Deoxy 5 fluorocytidine ⇌ NH3 + Doxifluridine  (cytosol_0)
   Genes: fig|1313290.3.peg.1316

1888. 6 phospho beta D glucosyl 1 4 D glucose 6 phosphoglucohydrolase (modelB_rxn00608_c0)
   H2O + cellobiose 6 phoshate → D Glucose + D glucose 6 phosphate  (cytosol_0)
   Genes: (RefSeq.1313290.3.CP005079.CDS.1729576.1730883.fwd or RefSeq.1313290.3.CP005079.CDS.1730855.1730956.fwd or (fig|1313290.3.peg.1800)) or (RefSeq.1313290.3.CP005079.CDS.1729576.1730883.fwd or RefSeq.1313290.3.CP005079.CDS.1730855.1730956.fwd or (fig|1313290.3.peg.1800))

1889. D Galactono 1 4 lactone hydroxyacylhydrolase (modelB_rxn02174_c0)
   H2O + D Galactono 1 4 lactone ⇌ H + D Galactonate  (cytosol_0)
   Genes: RefSeq_._1313290_._3_._CP005079_._CDS_._1304269_._1304817_._rev

1890. violaxanthin neoxanthin isomerase epoxide opening (modelB_rxn04760_c0)
   9 cis Neoxanthin ⇌ 9 cis Violaxanthin  (cytosol_0)
   Genes: (fig|1313290.3.peg.24) or (fig|1313290.3.peg.48) or RefSeq.1313290.3.CP005079.CDS.21946.22248.rev or (fig|1313290.3.peg.25)

1891. hydroxycinnamoyl CoA anthocyanidin 3 5 diglucoside 5 O glucoside 6 O hydroxycinnamoyltransferase (modelB_rxn07672_c0)
   4 Coumaroyl CoA + Cyanin ⇌ CoA + Cyanidin 3 O beta D glucoside 5 O 6 coumaroyl beta D glucoside  (cytosol_0)
   Genes: fig|1313290.3.peg.1327

1892. R06064 (modelB_rxn04133_c0)
   H2O + 5 Hydroxyisourate → CO2 + H + Allantoin  (cytosol_0)
   Genes: unknown gene

1893. 5 6 Dihydrothymine amidohydrolase (modelB_rxn02190_c0)
   H2O + Dihydrothymine → H + 3 Ureidoisobutyrate  (cytosol_0)
   Genes: RefSeq_._1313290_._3_._CP005079_._CDS_._1359338_._1360357_._rev

1894. GTP 8 9 hydrolase (modelB_rxn00302_c0)
   H2O + GTP → Formamidopyrimidine nucleoside triphosphate  (cytosol_0)
   Genes: (fig|1313290.3.peg.441) or RefSeq.1313290.3.CP005079.CDS.436823.438502.rev

1895. 3 4 dihydroxyphenylethyleneglycol NAD oxidoreductase (modelB_rxn03333_c0)
   NAD + 3 4 Dihydroxyphenylethyleneglycol ⇌ NADH + H + 3 4 Dihydroxymandelaldehyde  (cytosol_0)
   Genes: (fig|1313290.3.peg.1319) or (fig|1313290.3.peg.997) or (fig|1313290.3.peg.996) or (fig|1313290.3.peg.995)

1896. D mannose 6 phosphate 1 6 phosphomutase (modelB_rxn01329_c0)
   D mannose 6 phosphate ⇌ D Mannose1 phosphate  (cytosol_0)
   Genes: fig|1313290.3.peg.1246

1897. ATP Sedoheptulose 7 phosphate 1 phosphotransferase (modelB_rxn01343_c0)
   ATP + Sedoheptulose7 phosphate ⇌ ADP + H + Sedoheptulose 1 7 bisphosphate  (cytosol_0)
   Genes: (RefSeq.1313290.3.CP005079.CDS.575143.576102.rev or (fig|1313290.3.peg.589)) or (fig|1313290.3.peg.10)

1898. hydroxypyruvate carboxy lyase glycolaldehyde forming (modelB_rxn01014_c0)
   H + Hydroxypyruvate ⇌ CO2 + Glycolaldehyde  (cytosol_0)
   Genes: fig|1313290.3.peg.994

1899. isotetradecanoyl Diacylglycerol kinase (modelB_rxn10255_c0)
   ATP + 1 2 Diisotetradecanoyl sn glycerol ⇌ ADP + 1 2 diisotetradecanoyl sn glycerol 3 phosphate  (cytosol_0)
   Genes: RefSeq.1313290.3.CP005079.CDS.538627.538995.rev or (fig|1313290.3.peg.546)

1900. squalene NADPH oxygen oxidoreductase 2 3 epoxidizing (modelB_rxn02063_c0)
   NADPH + O2 + H + Supraene ⇌ H2O + NADP + Squalene 2 3 oxide  (cytosol_0)
   Genes: RefSeq_._1313290_._3_._CP005079_._CDS_._632592_._633203_._fwd

1901. dTDP 4 amino 4 6 dideoxy D glucose ammonia lyase dTDP 3 oxo 4 6 dideoxy D glucose forming (modelB_rxn14293_c0)
   dTDP 4 amino 4 6 dideoxy D glucose ⇌ NH3 + dTDP 3 oxo 4 6 dideoxy D glucose  (cytosol_0)
   Genes: RefSeq.1313290.3.CP005079.CDS.885597.886571.rev or (fig|1313290.3.peg.948)

1902. S Alkyl L cysteine S oxide alkyl sulfenate lyase (modelB_rxn06517_c0)
   S Alkyl L cysteine S oxide ⇌ Dehydroalanine + Alkyl sulfenate  (cytosol_0)
   Genes: fig|1313290.3.peg.845

1903. diacylglycerol kinase n C14 0 (modelB_rxn08295_c0)
   ATP + 1 2 Diacyl sn glycerol ditetradecanoyl ⇌ ADP + 1 2 ditetradecanoyl sn glycerol 3 phosphate  (cytosol_0)
   Genes: RefSeq.1313290.3.CP005079.CDS.538627.538995.rev or (fig|1313290.3.peg.546)

1904. ATP butanoate 1 phosphotransferase (modelB_rxn01236_c0)
   ATP + Butyrate ⇌ ADP + Butanoylphosphate  (cytosol_0)
   Genes: RefSeq.1313290.3.CP005079.CDS.994909.995964.rev or (fig|1313290.3.peg.1059)

1905. diacylglycerol kinase n C16 1 (modelB_rxn08298_c0)
   ATP + 1 2 Diacyl sn glycerol dihexadec 9 enoyl ⇌ ADP + 1 2 dihexadec 9 enoyl sn glycerol 3 phosphate  (cytosol_0)
   Genes: RefSeq.1313290.3.CP005079.CDS.538627.538995.rev or (fig|1313290.3.peg.546)

1906. 2 Hydroxybutyrate NAD oxidoreductase (modelB_rxn00741_c0)
   NAD + 2 Hydroxybutyrate ⇌ NADH + H + 2 Oxobutyrate  (cytosol_0)
   Genes: RefSeq.1313290.3.CP005079.CDS.1407843.1408784.fwd or (fig|1313290.3.peg.1472)

1907. methyloxaloacetate carboxy lyase 2 oxobutanoate forming (modelB_rxn00736_c0)
   CO2 + 2 Oxobutyrate ⇌ H + Methyloxaloacetate  (cytosol_0)
   Genes: RefSeq.1313290.3.CP005079.CDS.1131977.1132927.rev or (fig|1313290.3.peg.1190)

1908. UTP alpha D glucose 1 phosphate uridylyltransferase (modelB_rxn00213_c0)
   UTP + Glucose 1 phosphate → PPi + UDP glucose  (cytosol_0)
   Genes: unknown gene

1909. UDP glucose 4 epimerase (modelB_rxn00214_c0)
   UDP glucose ⇌ UDP galactose  (cytosol_0)
   Genes: RefSeq.1313290.3.CP005079.CDS.948923.949936.rev or (fig|1313290.3.peg.1017)

1910. isoheptadecanoyl UDP glucosyltransferase monoglucosyl (modelB_rxn10283_c0)
   UDP glucose + 1 2 Diisoheptadecanoyl sn glycerol → UDP + Monoglucosyl 1 2 diisoheptadecanoylglycerol  (cytosol_0)
   Genes: unknown gene

1911. isoheptadecanoyl UDP glucosyltransferase diglucosyl (modelB_rxn10274_c0)
   UDP glucose + Monoglucosyl 1 2 diisoheptadecanoylglycerol → UDP + Diglucosyl 1 2 diisoheptadecanoylglycerol  (cytosol_0)
   Genes: unknown gene

1912. anteisoheptadecanoyl UDP glucosyltransferase monoglucosyl (modelB_rxn10284_c0)
   UDP glucose + 1 2 Dianteisoheptadecanoyl sn glycerol → UDP + Monoglucosyl 1 2 dianteisoheptadecanoylglycerol  (cytosol_0)
   Genes: unknown gene

1913. anteisoheptadecanoyl UDP glucosyltransferase diglucosyl (modelB_rxn10275_c0)
   UDP glucose + Monoglucosyl 1 2 dianteisoheptadecanoylglycerol → UDP + Diglucosyl 1 2 dianteisoheptadecanoylglycerol  (cytosol_0)
   Genes: unknown gene

1914. stearoyl UDP glucosyltransferase monoglucosyl (modelB_rxn10282_c0)
   UDP glucose + 1 2 Diacyl sn glycerol dioctadecanoyl → UDP + Monoglucosyl 1 2 distearoylglycerol  (cytosol_0)
   Genes: unknown gene

1915. stearoyl UDP glucosyltransferase diglucosyl (modelB_rxn10273_c0)
   UDP glucose + Monoglucosyl 1 2 distearoylglycerol → UDP + Diglucosyl 1 2 distearoylglycerol  (cytosol_0)
   Genes: unknown gene

1916. L cystathionine cysteine lyase deaminating 2 oxobutanoate forming (modelB_rxn00742_c0)
   H2O + Cystathionine → NH3 + L Cysteine + 2 Oxobutyrate  (cytosol_0)
   Genes: unknown gene

1917. protoheme ferro lyase protoporphyrin forming (modelB_rxn00224_c0)
   Heme + 2 H → Protoporphyrin + Fe2  (cytosol_0)
   Genes: unknown gene

1918. protoporphyrinogen IX oxygen oxidoreductase (modelB_rxn02304_c0)
   6 H2O + 2 Protoporphyrin → 3 O2 + 2 ProtoporphyrinogenIX  (cytosol_0)
   Genes: unknown gene

1919. Fe2 NAD oxidoreductase (modelB_rxn00068_c0)
   NAD + H + 2 Fe2 ⇌ NADH + 2 fe3  (cytosol_0)
   Genes: fig|1313290.3.peg.735

1920. FeII oxygen oxidoreductase (modelB_rxn00056_c0)
   O2 + 4 H + 4 Fe2 ⇌ 2 H2O + 4 fe3  (cytosol_0)
   Genes: fig|1313290.3.peg.735

1921. 5 methyltetrahydrofolate NADP oxidoreductase (modelB_rxn00910_c0)
   NADPH + H + 5 10 Methylenetetrahydrofolate → NADP + 5 Methyltetrahydrofolate  (cytosol_0)
   Genes: unknown gene

1922. L Isoleucine 2 oxoglutarate aminotransferase (modelB_rxn01575_c0)
   2 Oxoglutarate + L Isoleucine → L Glutamate + 3MOP  (cytosol_0)
   Genes: unknown gene

1923. S 3 methyl 2 oxopentanoate NAD 2 oxidoreductase CoA methylbutanoylating (modelB_rxn02269_c0)
   NAD + CoA + 3MOP → NADH + CO2 + 2 Methylbutyryl CoA  (cytosol_0)
   Genes: unknown gene

1924. Uroporphyrinogen III carboxy lyase (modelB_rxn02288_c0)
   4 CO2 + CoproporphyrinogenIII → 4 H + UroporphyrinogenIII  (cytosol_0)
   Genes: unknown gene

1925. 2 Deoxyguanosine 5 monophosphate phosphohydrolase (modelA_rxn01445_c0)
   H2O + dGMP → Phosphate + Deoxyguanosine  (cytosol_0)
   Genes: fig|1414720.3.peg.125

1926. ATP deoxyguanosine 5 phosphotransferase (modelA_rxn01444_c0)
   ATP + Deoxyguanosine ⇌ ADP + H + dGMP  (cytosol_0)
   Genes: ((fig|1414720.3.peg.2705) and (fig|1414720.3.peg.2705)) or (fig|1414720.3.peg.2705)

1927. Nicotinamide ribonucleotide phosphohydrolase (modelA_rxn01670_c0)
   H2O + Nicotinamide ribonucleotide → Phosphate + N Ribosylnicotinamide  (cytosol_0)
   Genes: fig|1414720.3.peg.125

1928. ATP N ribosylnicotinamide 5 phosphotransferase (modelA_rxn01671_c0)
   ATP + N Ribosylnicotinamide ⇌ ADP + H + Nicotinamide ribonucleotide  (cytosol_0)
   Genes: fig|1414720.3.peg.175

1929. ATP nicotinamide nucleotide adenylyltransferase (modelA_rxn00105_c0)
   ATP + Nicotinamide ribonucleotide ⇌ NAD + PPi  (cytosol_0)
   Genes: (fig|1414720.3.peg.3434) or (fig|1414720.3.peg.2316)

1930. Sedoheptulose 1 7 bisphosphate 1 phosphohydrolase (modelA_rxn01345_c0)
   H2O + Sedoheptulose 1 7 bisphosphate → Phosphate + Sedoheptulose7 phosphate  (cytosol_0)
   Genes: (fig|1414720.3.peg.583) or (fig|1414720.3.peg.1378)

1931. ATP Sedoheptulose 7 phosphate 1 phosphotransferase (modelA_rxn01343_c0)
   ATP + Sedoheptulose7 phosphate ⇌ ADP + H + Sedoheptulose 1 7 bisphosphate  (cytosol_0)
   Genes: ((fig|1414720.3.peg.1567) or (fig|1414720.3.peg.55)) or (fig|1414720.3.peg.2705)

1932. ATP deoxyadenosine 5 phosphotransferase (modelA_rxn01508_c0)
   ATP + Deoxyadenosine ⇌ ADP + H + dAMP  (cytosol_0)
   Genes: (fig|1414720.3.peg.2705) and (fig|1414720.3.peg.2705)

1933. 2 Deoxyadenosine 5 monophosphate phosphohydrolase (modelA_rxn01507_c0)
   H2O + dAMP → Phosphate + Deoxyadenosine  (cytosol_0)
   Genes: fig|1414720.3.peg.125

1934. 2 Deoxyguanosine 5 monophosphate phosphohydrolase (modelB_rxn01445_c0)
   H2O + dGMP → Phosphate + Deoxyguanosine  (cytosol_0)
   Genes: RefSeq.1313290.3.CP005079.CDS.711910.714171.rev or RefSeq.1313290.3.CP005079.CDS.9885.11408.rev or (fig|1313290.3.peg.746)

1935. ATP deoxyguanosine 5 phosphotransferase (modelB_rxn01444_c0)
   ATP + Deoxyguanosine ⇌ ADP + H + dGMP  (cytosol_0)
   Genes: ((fig|1313290.3.peg.10) and (fig|1313290.3.peg.10)) or (fig|1313290.3.peg.10)

1936. Nicotinamide ribonucleotide phosphohydrolase (modelB_rxn01670_c0)
   H2O + Nicotinamide ribonucleotide → Phosphate + N Ribosylnicotinamide  (cytosol_0)
   Genes: RefSeq.1313290.3.CP005079.CDS.711910.714171.rev or RefSeq.1313290.3.CP005079.CDS.9885.11408.rev or (fig|1313290.3.peg.746)

1937. ATP N ribosylnicotinamide 5 phosphotransferase (modelB_rxn01671_c0)
   ATP + N Ribosylnicotinamide ⇌ ADP + H + Nicotinamide ribonucleotide  (cytosol_0)
   Genes: fig|1313290.3.peg.461

1938. ATP nicotinamide nucleotide adenylyltransferase (modelB_rxn00105_c0)
   ATP + Nicotinamide ribonucleotide ⇌ NAD + PPi  (cytosol_0)
   Genes: (fig|1313290.3.peg.499) or RefSeq.1313290.3.CP005079.CDS.496931.497908.rev

1939. ATP deoxyadenosine 5 phosphotransferase (modelB_rxn01508_c0)
   ATP + Deoxyadenosine ⇌ ADP + H + dAMP  (cytosol_0)
   Genes: (fig|1313290.3.peg.10) and (fig|1313290.3.peg.10)

1940. 2 Deoxyadenosine 5 monophosphate phosphohydrolase (modelB_rxn01507_c0)
   H2O + dAMP → Phosphate + Deoxyadenosine  (cytosol_0)
   Genes: RefSeq.1313290.3.CP005079.CDS.711910.714171.rev or RefSeq.1313290.3.CP005079.CDS.9885.11408.rev or (fig|1313290.3.peg.746)